Alanine and aspartate metabolism in Acinetobacter baumannii strain 470.1579
Subsystem of iCN718 strain model 470.1579, a genome-scale metabolic model of Acinetobacter baumannii strain 470.1579. It holds 8 reactions and 10 genes.

1. Alanyl-tRNA synthetase (ALATRS), EC 6.1.1.7
   L-Alanine + ATP C10H12N5O13P3 + TRNA(Ala) ⇌ L-Alanyl-tRNA(Ala) + AMP C10H12N5O7P + Diphosphate  (cytosol)
   Genes: ABAYE2595

2. Aspartate racemase (ASPR), EC 5.1.1.13
   D-Aspartate ⇌ L-Aspartate  (cytosol)
   Genes: ABAYE1354

3. Aspartate transaminase (ASPTA), EC 2.6.1.1
   2-Oxoglutarate + L-Aspartate ⇌ L-Glutamate + Oxaloacetate  (cytosol)
   Genes: ABAYE0951

4. Aspartyl-tRNA(Asn) amidotransferase (ASNTRAT), EC 6.3.5.6
   L-Aspartyl-tRNA(Asn) + ATP C10H12N5O13P3 + L-Glutamine + H2O ⇌ ADP C10H12N5O10P2 + L-Asparaginyl-tRNA(Asn) + L-Glutamate + H+ + Phosphate  (cytosol)
   Genes: gatB [ABAYE0697] and ABAYE0698 and ABAYE0699

5. Aspartyl-tRNA synthetase (ASPTRS), EC 6.1.1.12, 6.1.1.23
   L-Aspartate + ATP C10H12N5O13P3 + TRNA(Asp) → AMP C10H12N5O7P + L-Aspartyl-tRNA(Asp) + Diphosphate  (cytosol)
   Genes: ABAYE0588

6. Asparagine synthase (glutamine-hydrolysing) (ASNS1), EC 6.3.5.4
   L-Aspartate + ATP C10H12N5O13P3 + L-Glutamine + H2O → AMP C10H12N5O7P + L-Asparagine + L-Glutamate + H+ + Diphosphate  (cytosol)

7. L-asparaginase (ASNN), EC 3.5.1.1, 3.5.1.38, 3.5.5.4
   L-Asparagine + H2O → L-Aspartate + Ammonium  (cytosol)
   Genes: ABAYE3351 or ABAYE2188

8. Nalpha-(beta-alanyl)-L-histidine hydrolase IR (NBAHH_ir)
   L-Carnosine + H2O → Beta-Alanine + L-Histidine  (cytosol)
   Genes: ABAYE1209

Genes: ABAYE0951, ABAYE0588, ABAYE2595, ABAYE3351, ABAYE2188, ABAYE1354, gatB, ABAYE0698, ABAYE0699, ABAYE1209